AGORA2 Prevotella timonensis CRIS 5C B1: Purine catabolism
Organism: Prevotella timonensis CRIS 5C B1
10 reactions and 9 genes.
Reactions are grouped by the subsystem they have in other AGORA2 strains.

- 5-amino-1-(5-phospho-D-ribosyl)imidazole-4-carboxylate + H+ -> 5-amino-1-(5-phospho-D-ribosyl)imidazole + CO2 in the cytoplasm. 5aizc decarboxylase (EC 4.1.1.21), encoded by g.2933.peg.90 or g.2933.peg.90.
- H2O + IMP -> Inosine + phosphate in the cytoplasm. 5-Nucleotidase (IMP) (EC 3.1.3.5, 3.1.3.99), encoded by g.2933.peg.2129 or g.2933.peg.814 or g.2933.peg.2107.
- Inosine + phosphate <-> Hypoxanthine + alpha-D-Ribose 1-phosphate in the cytoplasm. Purine-Nucleoside Phosphorylase (Inosine) (EC 2.4.2.1, 2.4.2.15), encoded by g.2933.peg.619 or g.2933.peg.2051.
- Deoxyinosine + phosphate <-> 2-Deoxy-D-ribose 1-phosphate + Hypoxanthine in the cytoplasm. Purine-Nucleoside Phosphorylase (Deoxyinosine) (EC 2.4.2.1, 2.4.2.4), encoded by g.2933.peg.2051 or g.2933.peg.619.
- 2-deoxyadenosine + phosphate <-> 2-Deoxy-D-ribose 1-phosphate + Adenine in the cytoplasm. Purine-Nucleoside Phosphorylase (Deoxyadenosine) (EC 2.4.2.1), encoded by g.2933.peg.2051 or g.2933.peg.619.
- Deoxyguanosine + phosphate <-> 2-Deoxy-D-ribose 1-phosphate + Guanine in the cytoplasm. Purine-Nucleoside Phosphorylase (Deoxyguanosine) (EC 2.4.2.1, 2.4.2.4), encoded by g.2933.peg.619 or g.2933.peg.2051.
- Guanine + H2O + H+ -> Ammonium + Xanthine in the cytoplasm. Guanine Deaminase (EC 3.5.4.3), encoded by g.2933.peg.800.
- 5-Phospho-alpha-D-ribose 1-diphosphate + Xanthine -> Diphosphate + Xanthosine 5-phosphate in the cytoplasm. xanthine phosphoribosyltransferase (EC 2.4.2.22, 2.4.2.8), encoded by 679189.3.2181.peg.
- Guanosine + phosphate <-> Guanine + alpha-D-Ribose 1-phosphate in the cytoplasm. Purine-Nucleoside Phosphorylase (Guanosine) (EC 2.4.2.1, 2.4.2.15), encoded by g.2933.peg.619 or g.2933.peg.2051.
- H2O + Ureidoglycine <-> Ammonium + (-)-Ureidoglycolate in the cytoplasm. Ureidoglycine aminohydrolase (EC 3.5.3.26), encoded by g.2933.peg.2125.

Genes: g.2933.peg.90, g.2933.peg.800, g.2933.peg.2129, g.2933.peg.814, g.2933.peg.2107, g.2933.peg.2051, g.2933.peg.619, g.2933.peg.2125, 679189.3.2181.peg